Tryptophan metabolism in Deinococcus geothermalis (strain DSM 11300)
Subsystem of Path2Models BMID000000140599, a genome-scale metabolic model of Deinococcus geothermalis (strain DSM 11300). It holds 24 reactions and 30 genes.
The model assigns no subsystems; reactions are grouped by the KEGG pathway of their KEGG reaction, so a group may be only a fragment of its pathway. Arrows are two-way because the pipeline did not curate directions.

1. (S)-3-Hydroxybutanoyl-CoA hydro-lyase (MNXR1863_i), EC 4.2.1.-, 4.2.1.116, 4.2.1.17, 4.2.1.55
   H2O + crotonoyl-CoA(4-) <-> (S)-3-hydroxybutanoyl-CoA(4-)  (intracellular)
   Genes: Dgeo_2162 or Dgeo_1595 or MetaCyc_GHMU_145_MONOMER or MetaCyc_GHMU_1625_MONOMER or MetaCyc_GHMU_1829_MONOMER or MetaCyc_GHMU_1951_MONOMER

2. (S)-3-Hydroxybutanoyl-CoA:NAD+ oxidoreductase (MNXR2899_i), EC 1.1.1.157, 1.1.1.211, 1.1.1.35
   H(+) + NADH(2-) + acetoacetyl-CoA(4-) <-> (S)-3-hydroxybutanoyl-CoA(4-) + NAD(+)  (intracellular)
   Genes: Dgeo_0617 or Dgeo_0754 or Dgeo_1444

3. 2-oxoadipate dehydrogenase complex (MNXR103_i), EC 1.2.1.52, 1.2.4.2, 1.8.1.4, 2.3.1.61
   CoA + 2-oxoadipate(2-) + NAD(+) <-> NADH(2-) + CO(2) + glutaryl-CoA(5-)  (intracellular)
   Genes: Dgeo_0140

4. Glutaryl-CoA:(acceptor) 2,3-oxidoreductase (decarboxylating) (MNXR58248_i), EC 1.3.8.6, 1.3.99.7
   CO(2) + crotonoyl-CoA(4-) + a reduced electron-transfer flavoprotein <-> Electron-transferring flavoprotein + glutaryl-CoA(5-)  (intracellular)
   Genes: Dgeo_1221 or Dgeo_2761

5. Acetyl-CoA:acetyl-CoA C-acetyltransferase (MNXR341_i), EC 2.3.1.16, 2.3.1.9
   CoA + acetoacetyl-CoA(4-) <-> 2 acetyl-CoA(4-)  (intracellular)
   Genes: Dgeo_0755 or Dgeo_1305 or Dgeo_1441 or Dgeo_1883

6. R02670 (MNXR46091_i), EC 1.11.1.21, 1.11.1.6
   2 H(+) + 2 hydrogen peroxide + 2 superoxide + Cinnavalininate <-> 2 3-hydroxyanthranilate + 4 dioxygen  (intracellular)
   Genes: Dgeo_2728

7. 3-Hydroxy-L-kynurenine hydrolase (MNXR2978_i), EC 3.7.1.3
   H2O + 3-hydroxy-L-kynurenine zwitterion <-> H(+) + L-alanine zwitterion + 3-hydroxyanthranilate  (intracellular)
   Genes: Dgeo_1534 or MetaCyc_GHMU_1562_MONOMER

8. 3-Hydroxyanthranilate:oxygen 3,4-oxidoreductase (decyclizing) (MNXR153_i), EC 1.13.11.6
   H(+) + cis,cis-2-amino-3-(3-oxoprop-1-enyl)but-2-enedioate <-> 3-hydroxyanthranilate + dioxygen  (intracellular)

9. substrate,reduced-flaboprotein:oxygen oxidoreductase (RH-hydroxylating or -epoxidizing) (MNXR21194_i), EC 1.14.14.1
   H2O + an oxidized flavoprotein + 6-hydroxymelatonin <-> melatonin + a reduced flavoprotein + dioxygen  (intracellular)
   Genes: Dgeo_0944

10. 5-Hydroxykynurenamine:oxygen oxidoreductase(deaminating)(flavin-containing) (MNXR280_i), EC 1.4.3.4
   H2O + 5-hydroxykynurenamine + dioxygen <-> NH4(+) + H2O + hydrogen peroxide + quinoline-4,6-diol  (intracellular)
   Genes: Dgeo_1827

11. 3-Hydroxykynurenamine:oxygen oxidoreductase(deaminating)(flavin-containing) (MNXR54910_i), EC 1.4.3.4
   dioxygen + 3-Hydroxykynurenamine <-> NH4(+) + hydrogen peroxide + quinoline-4,8-diol  (intracellular)
   Genes: Dgeo_1827

12. 5-Hydroxytryptamine:oxygen oxidoreductase(deaminating)(flavin-containing) (MNXR276_i), EC 1.4.3.21, 1.4.3.22, 1.4.3.4
   H(+) + H2O + serotonin + dioxygen <-> H(+) + (5-hydroxyindol-3-yl)acetaldehyde + NH4(+) + hydrogen peroxide  (intracellular)
   Genes: Dgeo_1827

13. Tryptamine:oxygen oxidoreductase(deaminating) (MNXR5148_i), EC 1.4.3.21, 1.4.3.22, 1.4.3.4
   H(+) + H2O + dioxygen + tryptaminium <-> H(+) + NH4(+) + hydrogen peroxide + indole-3-acetaldehyde  (intracellular)
   Genes: Dgeo_1827

14. indole-3-ethanol:NADP+ oxidoreductase (MNXR6875_i), EC 1.1.1.-, 1.1.1.191, 1.1.1.2
   H(+) + indole-3-acetaldehyde + NADPH <-> tryptophol + NADP(+)  (intracellular)
   Genes: MetaCyc_GHMU_1699_MONOMER

15. L-Kynurenine,NADPH:oxygen oxidoreductase (3-hydroxylating) (MNXR3185_i), EC 1.14.13.9
   H2O + NADP(+) + 3-hydroxy-L-kynurenine zwitterion <-> H(+) + L-kynurenine zwitterion + dioxygen + NADPH  (intracellular)

16. N-Formyl-L-kynurenine amidohydrolase (MNXR2258_i), EC 3.5.1.9
   H(+) + L-kynurenine zwitterion + formate <-> N-formyl-L-kynurenine zwitterion + H2O  (intracellular)
   Genes: Dgeo_1533

17. Formylkynurenine hydrolase (MNXR3226_i), EC 3.7.1.3
   H(+) + N-formylanthranilate + L-alanine zwitterion <-> N-formyl-L-kynurenine zwitterion + H2O  (intracellular)
   Genes: Dgeo_1534

18. L-tryptophan:oxygen 2,3-oxidoreductase (decyclizing) (MNXR5138_i), EC 1.13.11.11, 1.13.11.52
   dioxygen + L-tryptophan zwitterion <-> N-formyl-L-kynurenine zwitterion  (intracellular)
   Genes: Dgeo_2857

19. L-Kynurenine hydrolase (MNXR3184_i), EC 3.7.1.3
   H2O + L-kynurenine zwitterion <-> H(+) + anthranilate + L-alanine zwitterion  (intracellular)
   Genes: Dgeo_1534 or MetaCyc_GHMU_1562_MONOMER

20. N-Formylanthranilate amidohydrolase (MNXR9861_i), EC 3.5.1.9
   H2O + N-formylanthranilate <-> H(+) + anthranilate + formate  (intracellular)
   Genes: Dgeo_1533

21. Aryl-formylamine amidohydrolase (MNXR9863_i), EC 3.5.1.9
   H2O + 5-hydroxy-N-formylkynurenine <-> H(+) + 5-hydroxy-L-kynurenine + formate  (intracellular)
   Genes: Dgeo_1533

22. 3-Indoleacetonitrile aminohydrolase (MNXR3912_i), EC 3.5.5.1
   H(+) + indole-3-acetonitrile + 2 H2O <-> H(+) + NH4(+) + indole-3-acetate  (intracellular)
   Genes: MetaCyc_GHMU_35_MONOMER or MetaCyc_GHMU_1835_MONOMER or MetaCyc_GHMU_2322_MONOMER

23. Indole-3-acetamide amidohydrolase (MNXR55042_i), EC 3.5.1.4
   H2O + indole-3-acetamide <-> NH4(+) + indole-3-acetate  (intracellular)
   Genes: MetaCyc_GHMU_1356_MONOMER or MetaCyc_GHMU_1376_MONOMER or MetaCyc_GHMU_782_MONOMER

24. R04293 (MNXR4558_i)
   H2O + quinolinate(2-) <-> cis,cis-2-amino-3-(3-oxoprop-1-enyl)but-2-enedioate  (intracellular)

Genes: Dgeo_0617, Dgeo_0754, Dgeo_1444, Dgeo_2162, Dgeo_1595, MetaCyc_GHMU_145_MONOMER, MetaCyc_GHMU_1625_MONOMER, MetaCyc_GHMU_1829_MONOMER, MetaCyc_GHMU_1951_MONOMER, Dgeo_0755, Dgeo_1305, Dgeo_1441, Dgeo_1883, Dgeo_1221, Dgeo_2761, Dgeo_2728, Dgeo_0944, Dgeo_1827, Dgeo_1533, Dgeo_0140, Dgeo_1534, MetaCyc_GHMU_1562_MONOMER, Dgeo_2857, MetaCyc_GHMU_1699_MONOMER, MetaCyc_GHMU_35_MONOMER, MetaCyc_GHMU_1835_MONOMER, MetaCyc_GHMU_2322_MONOMER, MetaCyc_GHMU_1356_MONOMER, MetaCyc_GHMU_1376_MONOMER, MetaCyc_GHMU_782_MONOMER